AGORA2 Pseudomonas fluorescens A506: ROS detoxification
Organism: Pseudomonas fluorescens A506
3 reactions and 11 genes.
Reactions are grouped by the subsystem they have in other AGORA2 strains.

1. Superoxide Dismutase, EC 1.15.1.1
   2 H+ + 2 superoxide → Hydrogen peroxide + O2  (cytoplasm)
   Genes: PFLA506_RS04305 or PFLA506_RS20555
   KEGG R00275; MetaNetX MNXR104498

2. hydrogen peroxide reductase (thioredoxin), EC 1.11.1.7
   Hydrogen peroxide + Reduced thioredoxin → 2 H2O + Oxidized thioredoxin  (cytoplasm)
   Genes: PFLA506_RS25650 or PFLA506_RS02145 or PFLA506_RS18235 or PFLA506_RS17905
   MetaNetX MNXR84323

3. Hydrogen-Peroxide:Hydrogen-Peroxide Oxidoreductase Ec:1.11.1.6
   2 Hydrogen peroxide → 2 H2O + O2  (cytoplasm)
   Genes: PFLA506_RS22905 or PFLA506_RS00355 or PFLA506_RS16180 or PFLA506_RS09505 or PFLA506_RS23715
   MetaNetX MNXR1045